mevalonate pathway III (archaea) in an organism or community that the file does not name
Subsystem of SGB_008 (petemeng/metagenomics-best-practices), a genome-scale metabolic model of an organism or community that the file does not name. It holds 3 reactions and 2 genes.
The model file names no subsystems; reactions are grouped by the subsystem or pathway that their identifiers have in BiGG, VMH, KEGG or MetaCyc, so a group may be only a fragment of its pathway.

reaction | equation | compartment | EC | gene rule | PMID
rxn00830_c0: Isopentenyl-diphosphate delta3-delta2-isomerase | Isopentenyldiphosphate <-> DMAPP | cytosol | 5.3.3.2 | SGB_008__k141_31999_1 | -
rxn01454_c0: acetyl-CoA:acetoacetyl-CoA C-acetyltransferase (thioester-hydrolysing, carboxymethyl-forming) | H2O + Acetyl-CoA + Acetoacetyl-CoA -> H+ + CoA + HMG-CoA | cytosol | 2.3.3.10 | SGB_008__k141_4498_3 | -
rxn13773_c0: Isopentenyl phosphate isomerase | Isopentenyl phosphate <-> DMAP | cytosol | 5.3.3.2 | SGB_008__k141_31999_1 | -

Genes: SGB_008__k141_31999_1, SGB_008__k141_4498_3